1423802.4 (emmamglass/ProbioticsAndWomensHealth): Pentose and glucuronate interconversions
Organism: Lentilactobacillus senioris DSM 24302 = JCM 17472
8 reactions and 7 genes.
The model file names no subsystems; reactions are grouped by the subsystem or pathway that their identifiers have in BiGG, VMH, KEGG or MetaCyc, so a group may be only a fragment of its pathway.
Gene identifiers with a prefix, such as lzy:LZ3411_2465, appear to be sequence matches in KEGG and can belong to other species.

1. 2,3-cis-polyol(DPN) dehydrogenase (C3-5) (rxn37675_c), EC 1.1.1.9
   Xylitol + NAD ⇌ D-Lyxulose + NADH + H+  (cytosol)
   Genes: lzy:LZ3411_2465

2. D-xylose aldose-ketose-isomerase (rxn38835_c), EC 5.3.1.5
   alpha-D-Xylose ⇌ D-Lyxulose  (cytosol)
   Genes: lko:ABN16_06805

3. Xylulokinase (rxn32122_c), EC 2.7.1.17
   ATP + D-Lyxulose ⇌ ADP + H+ + D-Xylulose5-phosphate  (cytosol)
   Genes: lcu:PL11_003185

4. L-ribulose-5-phosphate 4-epimerase (rxn04082_c), EC 5.1.3.4
   L-ribulose-5-phosphate ⇌ D-Xylulose5-phosphate  (cytosol)
   Genes: lcu:PL11_002740

5. ATP:D-ribulose 5-phosphotransferase (rxn15219_c), EC 2.7.1.16
   alpha-D-Ribulose + ATP ⇌ D-Ribulose5-phosphate + ADP + H+  (cytosol)
   Genes: lpl:lp_3556

6. GALU (rxn38117_c), EC 2.7.7.9
   Glucose-1-phosphate + UTP ⇌ UDP-glucose + PPi  (cytosol)
   Genes: lkf:DNL43_11160

7. L-Arabinose aldose-ketose-isomerase (rxn15245_c), EC 5.3.1.4
   alpha-L-Arabinose ⇌ L-Ribulose  (cytosol)
   Genes: lzy:LZ3411_1732

8. ATP:L-ribulose 5-phosphotransferase (rxn01763_c), EC 2.7.1.16
   L-Ribulose + ATP ⇌ L-ribulose-5-phosphate + ADP + H+  (cytosol)
   Genes: lpl:lp_3556

Genes: lzy:LZ3411_2465, lpl:lp_3556, lkf:DNL43_11160, lcu:PL11_002740, lko:ABN16_06805, lzy:LZ3411_1732, lcu:PL11_003185